Organism: Rattus norvegicus
Category: Metabolic
Propagated by homology from PW016902

Summary:
A triglyceride (TG, triacylglycerol, TAG, or triacylglyceride) is an ester derived from glycerol and three fatty acids. Triglycerides are the main constituents of body fat in humans and other animals, as well as vegetable fat. They are also present in the blood to enable the bidirectional transference of adipose fat and blood glucose from the liver, and are a major component of human skin oils. (Wikipedia) De novo biosynthesis of triglycerides is also known as the phosphatidic acid pathway, and it is mainly associated with the liver and adipose tissue. All membrane-localized enzymes are coloured dark green in the image. First, dihydroxyacetone phosphate (or glycerone phosphate) from glycolysis is used by the cytosolic enzyme glycerol-3-phosphate dehydrogenase [NAD(+)] to synthesize sn-glycerol 3-phosphate. Second, the mitochondrial outer membrane enzyme glycerol-3-phosphate acyltransferase esterifies an acyl-group to the sn-1 position of sn-glycerol 3-phosphate to form 1-acyl-sn-glycerol 3-phosphate (lysophosphatidic acid or LPA). The next three steps are localized to the endoplasmic reticulum membrane. The enzyme 1-acyl-sn-glycerol-3-phosphate acyltransferase converts LPA into phosphatidic acid (1,2-diacyl-sn-glycerol 3-phosphate) by esterifying an acyl-group to the sn-2 position of the glycerol backbone. Next, magnesium-dependent phosphatidate phosphatase catalyzes the conversion of phosphatidic acid into diacylglycerol. Last, the enzyme diacylglycerol O-acyltransferase synthesizes triacylglycerol from diacylglycerol and a fatty acyl-CoA.

Reactions among these elements:
1. Dihydroxyacetone phosphate + NADH => Glycerol 3-phosphate + NAD; catalyst: Glycerol-3-phosphate dehydrogenase [NAD(+)], cytoplasmic
2. LysoPA(16:0/0:0) + Tetradecanoyl-CoA  => Coenzyme A + PA(16:0/14:0); catalyst: 1-Acyl-sn-glycerol-3-phosphate acyltransferase
3. PA(16:0/14:0) + Water => DG(16:0/14:0/0:0) + Phosphate; catalyst: Phosphatidate phosphatase
4. DG(16:0/14:0/0:0) + Linoleoyl-CoA => TG(16:0/14:0/18:2(9Z,12Z))[iso6] + Coenzyme A; catalyst: Diacylglycerol O-acyltransferase

Proteins:
Glycerol-3-phosphate dehydrogenase [NAD(+)], cytoplasmic (Gpd1, Q5I0F4)

Metabolites:
Coenzyme A; DG(16:0/14:0/0:0); Dihydroxyacetone phosphate; Glycerol 3-phosphate; Hydrogen Ion; Linoleoyl-CoA; LysoPA(16:0/0:0); NAD; NADH; PA(16:0/14:0); Phosphate; Tetradecanoyl-CoA ; TG(16:0/14:0/18:2(9Z,12Z))[iso6]; Water

Pathway: De Novo Triacylglycerol Biosynthesis TG(16:0/14:0/18:2(9Z,12Z)) (PW168906)